Gut microbiome atlas model msp_0474: Fatty acid elongation
Organism: Dakarella massiliensis (metagenomic species pangenome msp_0474)
7 reactions.
The model file names no subsystems; reactions are grouped by the subsystem or pathway that their identifiers have in BiGG, VMH, KEGG or MetaCyc, so a group may be only a fragment of its pathway.

1. (S)-3-Hydroxydodecanoyl-CoA hydro-lyase (rxn02911), EC 4.2.1.17, 4.2.1.74
   (S)-3-Hydroxydodecanoyl-CoA <-> H2O + (2E)-Dodecenoyl-CoA  (cytosol)

2. (S)-3-Hydroxyhexadecanoyl-CoA hydro-lyase (rxn03240), EC 4.2.1.17, 4.2.1.74
   (S)-3-Hydroxyhexadecanoyl-CoA <-> H2O + (2E)-Hexadecenoyl-CoA  (cytosol)

3. (S)-3-Hydroxytetradecanoyl-CoA hydro-lyase (rxn03241), EC 4.2.1.17, 4.2.1.74
   (S)-3-Hydroxytetradecanoyl-CoA <-> H2O + (2E)-Tetradecenoyl-CoA  (cytosol)

4. (S)-Hydroxydecanoyl-CoA hydro-lyase (rxn03245), EC 4.2.1.17, 4.2.1.74
   (S)-Hydroxydecanoyl-CoA <-> H2O + (2E)-Decenoyl-CoA  (cytosol)

5. (S)-Hydroxyoctanoyl-CoA hydro-lyase (rxn03247), EC 4.2.1.17, 4.2.1.74
   (S)-Hydroxyoctanoyl-CoA <-> H2O + (2E)-Octenoyl-CoA  (cytosol)

6. (S)-Hydroxyhexanoyl-CoA hydro-lyase (rxn03250), EC 4.2.1.17, 4.2.1.74
   (S)-Hydroxyhexanoyl-CoA <-> H2O + (2E)-Hexenoyl-CoA  (cytosol)

7. (3S)-3-Hydroxyacyl-CoA hydro-lyase (rxn06216), EC 4.2.1.17, 4.2.1.74
   (S)-3-Hydroxyacyl-CoA <-> H2O + trans-2-Enoyl-CoA  (cytosol)